oleate biosynthesis IV (anaerobic) in Hoylesella buccalis ATCC 35310
Subsystem of Generated by homology with MetaCyc database (JunGeng/Microbiota-D3), a genome-scale metabolic model of Hoylesella buccalis ATCC 35310. It holds 3 reactions and 1 gene.

1. (7Z)-3-oxo-hexadec-7-enoyl-[acp] reductase, EC 1.1.1.100
   7Z-3-oxo-hexadec-7-enoyl-ACPs + NADPH + H+ -> 3R-7Z-3-hydroxy-hexadec-7-enoyl-ACPs + NADP+  (system)
   Genes: WP_004348095.1

2. (9Z)-3-oxo-octadec-9-enoyl-[acp] reductase, EC 1.1.1.100
   9Z-3-oxo-octadec-9-enoyl-ACPs + NADPH + H+ -> 3R-9Z-3-hydroxy-octadec-9-enoyl-ACPs + NADP+  (system)
   Genes: WP_004348095.1

3. (5Z)-3-oxo-tetradec-5-enoyl-[acyl-carrier-protein] reductase, EC 1.1.1.100
   5Z-3-oxo-tetradec-5-enoyl-ACPs + NADPH + H+ -> 3R-5Z-3-hydroxy-tetradec-5-enoyl-ACPs + NADP+  (system)
   Genes: WP_004348095.1